D-Alanine metabolism in an organism or community that the file does not name
Subsystem of 1496.5987.PATRIC.KEGGprot.bhi (csbl/cdifficile_diet_interactions), a genome-scale metabolic model of an organism or community that the file does not name. It holds 3 reactions and 7 genes.
The model file names no subsystems; reactions are grouped by the subsystem or pathway that their identifiers have in BiGG, VMH, KEGG or MetaCyc, so a group may be only a fragment of its pathway.
Identifiers like nth:Nther_0307 are KEGG genes, often of other species, which seem to stand in for this genome's matching genes.

1. ALAR, EC 5.1.1.1
   L-Alanine <-> D-Alanine  (cytosol)
   Genes: nth:Nther_0307 or cth:Cthe_2697 or cdf:CD630_34630

2. D-Alanine:poly(ribitol phosphate) ligase (AMP-forming), EC 6.1.1.13
   (Ribitol phosphate)n + ATP + D-Alanine <-> O-D-Alanyl-poly(ribitol phosphate) + PPi + AMP + H+  (cytosol)
   Genes: cdc:CD196_2695 or cdf:CD630_28530

3. ALAALAr, EC 6.3.2.4
   ATP + 2 D-Alanine -> ADP + Phosphate + H+ + Ala-Ala  (cytosol)
   Genes: mmn:midi_01206 or cdf:CD630_14080

Genes: nth:Nther_0307, cth:Cthe_2697, cdf:CD630_34630, cdc:CD196_2695, cdf:CD630_28530, mmn:midi_01206, cdf:CD630_14080